Beta-alanine metabolism in Staphylococcus aureus M1083
Subsystem of AGORA2 Staphylococcus aureus M1083, a genome-scale metabolic model of Staphylococcus aureus M1083, version 2.01. It holds 4 reactions and 3 genes.

- 4-Aminobutanal + Water + Nicotinamide adenine dinucleotide → 4-Aminobutanoate + 2 proton + Nicotinamide adenine dinucleotide - reduced in the cytosol. Aminobutyraldehyde Dehydrogenase (EC 1.2.1.-, 1.2.1.19, 1.2.1.3), encoded by WW3_RS13200 or WW3_RS13970.
- 4-Aminobutanal + Water + Nicotinamide adenine dinucleotide phosphate ⇌ 4-Aminobutanoate + 2 proton + Nicotinamide adenine dinucleotide phosphate - reduced in the cytosol. 4-Aminobutyraldehyde:nad[c]+ oxidoreductase (EC 1.2.1.3), encoded by WW3_RS13200 or WW3_RS13970.
- L-aspartate + proton → beta-alanine + Carbon dioxide in the cytosol. Aspartate 1-Decarboxylase (EC 4.1.1.11, 4.1.1.15), encoded by 1169264.3.2446.peg.
- beta-Aminopropion aldehyde + Water + Nicotinamide adenine dinucleotide → beta-alanine + 2 proton + Nicotinamide adenine dinucleotide - reduced in the cytosol. Beta-Aminopropion Aldehyde:NAD+ Oxidoreductase, encoded by WW3_RS13200 or WW3_RS13970.